A KEGG organism pathway
Organism: Yersinia pestis Z176003 (Prokaryotes > Bacteria > Enterobacteria > Yersinia)
Projected from a reference pathway through KEGG orthologs, so not all of it need apply to this organism.

Genes:
  YPZ3_0588: outer membrane efflux protein [K12340]
  YPZ3_0620: ABC-transporter outer membrane component [K12340]
  yscO (YPZ3_pCD0028): type III secretion apparatus component [K04056]
  yscP (YPZ3_pCD0029): type III secretion apparatus component [K04057]
  yscX (YPZ3_pCD0024): hypothetical protein [K04059]
  YPZ3_0222: possible type III secretion protein [K03219]
  yscC (YPZ3_pCD0037): type III secretion outer membrane pore YscC [K03219]
  lcrE (YPZ3_pCD0026): secretion control protein [K04058]
  YPZ3_0225: type III secretion system apparatus lipoprotein [K03222]
  ylpB (YPZ3_pCD0043): needle complex inner membrane lipoprotein [K03222]
  YPZ3_0233: putative type III secretion apparatus protein [K03226]
  yscR (YPZ3_pCD0031): needle complex export protein [K03226]
  YPZ3_0234: putative type III secretion apparatus protein [K03228]
  yscT (YPZ3_pCD0032): needle complex export protein [K03228]
  YPZ3_0235: putative type III secretion apparatus protein [K03229]
  yscU (YPZ3_pCD0033): needle complex export protein [K03229]
  YPZ3_0228: secretion system apparatus protein [K03230]
  yscV (YPZ3_pCD0022): low calcium response protein D [K03230]
  YPZ3_0229: flagellum-specific ATP synthase [K03224; EC 7.4.2.8]
  yscN (YPZ3_pCD0027): type III secretion system ATPase [K03224; EC 7.4.2.8]
  YPZ3_0232: type III secretion protein [K03225]
  yscQ (YPZ3_pCD0030): type III secretion protein [K03225]
  yscL (YPZ3_pCD0045): type III secretion protein [K03223]
  YPZ3_0893: general secretion protein [K02453]
  YPZ3_0901: putative lipoprotein [K02465]
  YPZ3_0892: general secretion pathway protein C [K02452]
  hofF (YPZ3_0895): general protein secretion protein [K02455]
  YPZ3_0896: general secretion pathway protein G [K02456]
  gspJ (YPZ3_0897): general secretion pathway protein J [K02459]
  YPZ3_0898: general secretion pathway protein K [K02460]
  YPZ3_0899: L-like GSP protein [K02461]
  YPZ3_0894: general secretion pathway protein E [K02454; EC 7.4.2.8]
  YPZ3_0900: prepilin peptidase [K02464; EC 3.4.23.43, 2.1.1.-]
  YPZ3_2807: protein-export membrane protein SecD [K03072]
  secF (YPZ3_2806): protein export protein SecF [K03074]
  secE (YPZ3_3312): translocase [K03073]
  secY (YPZ3_0195): preprotein translocase SecY [K03076]
  yajC (YPZ3_2808): preprotein translocase subunit YajC [K03210]
  YPZ3_3517: membrane protein [K03217]
  secA (YPZ3_0542): translocase [K03070; EC 7.4.2.8]
  YPZ3_0541: SecA regulator SecM [K13301]
  ftsY (YPZ3_3370): cell division membrane protein [K03110]
  secB (YPZ3_0061): export protein SecB [K03071]
  ffh (YPZ3_2900): signal recognition particle protein [K03106; EC 3.6.5.4]
  tatB (YPZ3_3335): Sec-independent protein translocase protein TatB [K03117]
  tatC (YPZ3_3334): Sec-independent protein translocase protein TatC [K03118]
  fhaC1 (YPZ3_1780): putative hemolysin activator protein [K11017]
  YPZ3_3281: hemolysin activator protein [K11017]
  YPZ3_1779: hemolysin [K11016]
  YPZ3_3282: hemolysin [K11016]
  YPZ3_pCD0058: hypothetical protein [K12341]
  YPZ3_1267: hypothetical protein [K12342]
  YPZ3_1268: hypothetical protein [K12342]
  YPZ3_0492: hypothetical protein [K11904]
  YPZ3_0735: hypothetical protein [K11904]
  YPZ3_0763: hypothetical protein [K11904]
  YPZ3_1341: hypothetical protein [K11904]
  YPZ3_2577: Rhs element Vgr protein [K11904]
  YPZ3_3097: putative Rhs accessory genetic element [K11904]
  vgrG6 (YPZ3_3103): putative Rhs accessory genetic element [K11904]
  YPZ3_0487: hypothetical protein [K11903]
  YPZ3_0761: hypothetical protein [K11903]
  YPZ3_1339: hypothetical protein [K11903]
  YPZ3_2585: hypothetical protein [K11903]
  YPZ3_3270: hypothetical protein [K11903]
  YPZ3_0497: lipoprotein [K11906]
  YPZ3_1355: hypothetical protein [K11906]
  YPZ3_2584: type VI secretion lipoprotein, family [K11906]
  YPZ3_3087: putative lipoprotein [K11906]
  YPZ3_0500: hypothetical protein [K11891]
  YPZ3_1349: hypothetical protein [K11891]
  YPZ3_2578: hypothetical protein [K11891]
  YPZ3_3094: hypothetical protein [K11891]
  YPZ3_0499: hypothetical protein [K11892]
  YPZ3_0759: hypothetical protein [K11892]
  YPZ3_1337: hypothetical protein [K11892]
  YPZ3_2582: type IV / VI secretion system protein, DotU family [K11892]
  YPZ3_3089: hypothetical protein [K11892]
  YPZ3_0491: Clp ATPase [K11907]
  YPZ3_0762: putative ATPase subunit of ATP-dependent protease [K11907]
  clpB3 (YPZ3_1340): Clp ATPase [K11907]
  clpB (YPZ3_2594): putative Clp ATPase [K11907]
  clpB2 (YPZ3_3090): Clp ATPase [K11907]

The pathway described above: Bacterial secretion system - Yersinia pestis Z176003
KEGG pathway ypz03070
Class: Environmental Information Processing > Membrane transport
